mycolyl-arabinogalactan-peptidoglycan complex biosynthesis in an organism or community that the file does not name
Subsystem of MGYG000317366.gff (ParkinsonLab/ChickenGIT_modeling), a genome-scale metabolic model of an organism or community that the file does not name. It holds 3 reactions and 1 gene.

1. UDPglucose 4-epimerase, EC 5.1.3.2
   UDP-glucose <=> UDP-galactose  (cytosol)
   Genes: MGYG000317366_2_70459_71448

2. UDP-N-acetyl-D-glucosamine 4-epimerase, EC 5.1.3.2
   UDP-N-acetylglucosamine <=> UDP-N-acetyl-D-galactosamine  (cytosol)
   Genes: MGYG000317366_2_70459_71448

3. dTDPglucose 4-epimerase, EC 5.1.3.2
   dTDPglucose <=> dTDP-galactose  (cytosol)
   Genes: MGYG000317366_2_70459_71448